putrescine degradation III in an organism or community that the file does not name
Subsystem of filtered-Reactions.tbl (DriesClose/Validation-PaRMMoSaHN), a genome-scale metabolic model of an organism or community that the file does not name. It holds 25 reactions and 3 genes.

1. 2,5-dioxopentanoate:NADP+ 5-oxidoreductase, EC 1.2.1.3, 1.1.1.70
   H2O + NADP + 2,5-Dioxopentanoate <=> 2 H+ + 2-Oxoglutarate + NADPH  (cytosol)
   Genes: BPNJPA_01710 or BPNJPA_01715 or BPNJPA_14555

2. Acetaldehyde:NAD+ oxidoreductase, EC 1.2.1.3, 1.1.1.70
   H2O + NAD + Acetaldehyde => 2 H+ + NADH + Acetate  (cytosol)
   Genes: BPNJPA_01710 or BPNJPA_01715 or BPNJPA_14555

3. 3-aminopropanal:NAD+ oxidoreductase, EC 1.2.1.3, 1.1.1.70
   2 H+ + NADH + beta-Alanine <=> H2O + NAD + 3-Aminopropanal  (cytosol)
   Genes: BPNJPA_01710 or BPNJPA_01715 or BPNJPA_14555

4. D-Glyceraldehyde:NAD+ oxidoreductase, EC 1.2.1.3, 1.1.1.70
   H2O + NAD + D-Glyceraldehyde => 2 H+ + NADH + Glycerate  (cytosol)
   Genes: BPNJPA_01710 or BPNJPA_01715 or BPNJPA_14555

5. 4-Aminobutyraldehyde:NAD+ oxidoreductase, EC 1.2.1.3, 1.1.1.70
   H2O + NADP + 4-Aminobutanal => 2 H+ + NADPH + GABA  (cytosol)
   Genes: BPNJPA_01710 or BPNJPA_01715 or BPNJPA_14555

6. 4-aminobutanal:NAD+ 1-oxidoreductase, EC 1.2.1.3, 1.1.1.70
   H2O + NAD + 4-Aminobutanal => 2 H+ + NADH + GABA  (cytosol)
   Genes: BPNJPA_01710 or BPNJPA_01715 or BPNJPA_14555

7. Indole-3-acetaldehyde:NAD+ oxidoreductase, EC 1.2.1.3, 1.1.1.70
   H2O + NAD + Indoleacetaldehyde <=> 2 H+ + NADH + Indoleacetate  (cytosol)
   Genes: BPNJPA_01710 or BPNJPA_01715 or BPNJPA_14555

8. 2-Propyn-1-al:NAD+ oxidoreductase, EC 1.2.1.3, 1.1.1.70
   H2O + NAD + 2-Propyn-1-al <=> 2 H+ + NADH + Propynoate  (cytosol)
   Genes: BPNJPA_01710 or BPNJPA_01715 or BPNJPA_14555

9. D-Glucuronolactone:NAD+ oxidoreductase, EC 1.2.1.3, 1.1.1.70
   2 H2O + NAD + Glucurone => 3 H+ + NADH + D-Glucarate  (cytosol)
   Genes: BPNJPA_01710 or BPNJPA_01715 or BPNJPA_14555

10. 4-Trimethylammoniobutanal:NAD+ 1-oxidoreductase, EC 1.2.1.3, 1.1.1.70
   H2O + NAD + 4-Trimethylammoniobutanal <=> 2 H+ + NADH + gamma-butyrobetaine  (cytosol)
   Genes: BPNJPA_01710 or BPNJPA_01715 or BPNJPA_14555

11. 3,4-Dihydroxyphenylacetaldehyde:NAD+ oxidoreductase, EC 1.2.1.3, 1.1.1.70
   H2O + NAD + Protocatechuatealdehyde <=> 2 H+ + NADH + Homoprotocatechuate  (cytosol)
   Genes: BPNJPA_01710 or BPNJPA_01715 or BPNJPA_14555

12. (S)-Methylmalonate semialdehyde:NAD+ oxidoreductase, EC 1.2.1.3, 1.1.1.70
   H2O + NAD + 3-Oxo-2-methylpropanoate <=> 2 H+ + NADH + Methylmalonate  (cytosol)
   Genes: BPNJPA_01710 or BPNJPA_01715 or BPNJPA_14555

13. Imidazole acetaldehyde:NAD+ oxidoreductase, EC 1.2.1.3, 1.1.1.70
   H2O + NAD + Imidazole acetaldehyde <=> 2 H+ + NADH + 4-Imidazoleacetate  (cytosol)
   Genes: BPNJPA_01710 or BPNJPA_01715 or BPNJPA_14555

14. 3alpha,7alpha-Dihydroxy-5beta-cholestan-26-al:NAD+ oxidoreductase, EC 1.2.1.3, 1.1.1.70
   H2O + NAD + 3alpha,7alpha-Dihydroxy-5beta-cholestan-26-al <=> 2 H+ + NADH + 3alpha,7alpha-Dihydroxy-5beta-cholestanate  (cytosol)
   Genes: BPNJPA_01710 or BPNJPA_01715 or BPNJPA_14555

15. 3,4-Dihydroxymandelaldehyde:NAD+ oxidoreductase, EC 1.2.1.3, 1.1.1.70
   H2O + NAD + 3,4-Dihydroxymandelaldehyde <=> 2 H+ + NADH + Dihydroxymandelic acid  (cytosol)
   Genes: BPNJPA_01710 or BPNJPA_01715 or BPNJPA_14555

16. 3-Methoxy-4-hydroxyphenylglycolaldehyde:NAD+ oxidoreductase, EC 1.2.1.3, 1.1.1.70
   H2O + NAD + 3-Methoxy-4-hydroxyphenylglycolaldehyde <=> 2 H+ + NADH + Vanillylmandelic acid  (cytosol)
   Genes: BPNJPA_01710 or BPNJPA_01715 or BPNJPA_14555

17. 5-Hydroxyindoleacetaldehyde:NAD+ oxidoreductase, EC 1.2.1.3, 1.1.1.70
   H2O + NAD + 5-Hydroxyindoleacetaldehyde <=> 2 H+ + NADH + 5-Hydroxyindoleacetate  (cytosol)
   Genes: BPNJPA_01710 or BPNJPA_01715 or BPNJPA_14555

18. N4-Acetylaminobutanal:NAD+ oxidoreductase, EC 1.2.1.3, 1.1.1.70
   H2O + NAD + N4-Acetylaminobutanal <=> 2 H+ + NADH + 4-Acetamidobutanoate  (cytosol)
   Genes: BPNJPA_01710 or BPNJPA_01715 or BPNJPA_14555

19. Chloroacetaldehyde:NAD+ oxidoreductase, EC 1.2.1.3, 1.1.1.70
   H2O + NAD + 2-Chloroethanal <=> 2 H+ + NADH + Chloroacetic acid  (cytosol)
   Genes: BPNJPA_01710 or BPNJPA_01715 or BPNJPA_14555

20. Aldehyde:NAD+ oxidoreductase, EC 1.2.1.3, 1.1.1.70
   H2O + NAD + Perillaldehyde <=> 2 H+ + NADH + Perillic acid  (cytosol)
   Genes: BPNJPA_01710 or BPNJPA_01715 or BPNJPA_14555

21. 1-octanal dehydrogenase (NAD+), EC 1.2.1.3, 1.1.1.70
   H2O + NAD + octanal <=> 2 H+ + NADH + octanoate  (cytosol)
   Genes: BPNJPA_01710 or BPNJPA_01715 or BPNJPA_14555

22. fatty aldehyde dehydrogenase, EC 1.2.1.3, 1.1.1.70
   H2O + NAD + 1-Octanal <=> 2 H+ + NADH + octanoate  (cytosol)
   Genes: BPNJPA_01710 or BPNJPA_01715 or BPNJPA_14555

23. aldehyde dehydrogenase, putative / antiquitin, putative, EC 1.2.1.3, 1.1.1.70
   H2O + NADP + Acetaldehyde => 2 H+ + NADPH + Acetate  (cytosol)
   Genes: BPNJPA_01710 or BPNJPA_01715 or BPNJPA_14555

24. 3-Butyn-1-al:NAD+ oxidoreductase, EC 1.2.1.3, 1.1.1.70
   H2O + NAD + 3-Butyn-1-al <=> 2 H+ + NADH + 3-Butynoate  (cytosol)
   Genes: BPNJPA_01710 or BPNJPA_01715 or BPNJPA_14555

25. ALDEHYDE DEHYDROGENASE, EC 1.2.1.3, 1.1.1.70
   H2O + NAD + 2-Oxopropanal => Pyruvate + 2 H+ + NADH  (cytosol)
   Genes: BPNJPA_01710 or BPNJPA_01715 or BPNJPA_14555